SRR9275128.asm1 (Gibbons-Lab/2021_microbiome_course_data): Cysteine Metabolism
Organism: an organism or community that the file does not name
17 reactions and 25 genes.
The model file names no subsystems; reactions are grouped by the subsystem or pathway that their identifiers have in BiGG, VMH, KEGG or MetaCyc, so a group may be only a fragment of its pathway.

reaction | equation | compartment | EC | gene rule | PMID
3SALATAi: 3-sulfino-alanine transaminase (irreversible) | 3-Sulfino-L-alanine + 2-Oxoglutarate + H+ ⇌ 3-Sulfinopyruvate + L-Glutamate | cytosol | 2.6.1.1 | k141_10_47 or k141_13_11 | -
AMPTASECG: Alanyl aminopeptidase (cys-gly) | Cys Gly + H2O → L-Cysteine + Glycine | cytosol | 3.4.11.1, 3.4.11.2, 3.4.11.23, 3.4.13.-, 3.4.13.18 | k141_131_167 or k141_28_35 or k141_34_45 or (k141_141_123 and k141_71_65) | -
CYSDS: Cysteine Desulfhydrase | L-Cysteine + H2O → Hydrogen sulfide + Ammonium + Pyruvate | cytosol | 4.4.1.1, 4.4.1.28, 4.4.1.8 | k141_10_130 or k141_10_17 or k141_13_38 | -
CYSS: Cysteine synthase | O-Acetyl-L-serine + Hydrogen sulfide → Acetate + L-Cysteine + H+ | cytosol | 2.5.1.47, 2.5.1.65 | k141_130_12 or k141_13_38 or k141_44_29 | -
CYSDSF: Cysteine desulfurase | L-Cysteine ⇌ L-Alanine + Sulfur | cytosol | - | k141_146_297 | -
CYSTA: Cysteine transaminase | 2-Oxoglutarate + L-Cysteine → L-Glutamate + Mercaptopyruvate | cytosol | 2.6.1.1, 2.6.1.3 | k141_10_47 or k141_13_11 or k141_62_82 | -
CYSS_2: Cysteine synthase | O-Acetyl-L-serine + Hydrogen sulfide → Acetate + L-Cysteine + H+ | cytosol | 2.5.1.47, 2.5.1.65 | k141_44_29 | -
ASPA2 | 3-Sulfino-L-alanine + 2-Oxoglutarate + H+ → 3-Sulfinopyruvate + L-Glutamate | cytosol | - | k141_13_11 | -
SADT2: Sulfate adenyltransferase | ATP + GTP + H2O + Sulfate → Adenosine 5'-phosphosulfate + GDP + Phosphate + Diphosphate | cytosol | 2.7.7.4 | k141_33_22 and k141_33_23 | -
ADSK: Adenylyl-sulfate kinase | Adenosine 5'-phosphosulfate + ATP → ADP + H+ + 3'-Phosphoadenylyl sulfate | cytosol | 2.7.1.25 | k141_33_22 or k141_33_24 or (k141_33_22 and k141_33_23) | -
PAPSR: Phosphoadenylyl-sulfate reductase (thioredoxin) | 3'-Phosphoadenylyl sulfate + Reduced thioredoxin → 2 H+ + Adenosine 3',5'-bisphosphate + Sulfite + Oxidized thioredoxin | cytosol | 1.8.4.8 | k141_12_72 or k141_39_197 or k141_65_24 | -
BPNT: 3',5'-bisphosphate nucleotidase | H2O + Adenosine 3',5'-bisphosphate → AMP + Phosphate | cytosol | 3.1.3.7, 3.1.3.97 | k141_33_26 | -
SULR: Sulfite reductase (NADPH2) | 5 H+ + 3 NADPH + Sulfite → 3 H2O + Hydrogen sulfide + 3 NADP+ | cytosol | 1.8.1.2 | k141_131_75 or k141_88_10 | -
SERAT: Serine O-acetyltransferase | Acetyl-CoA + L-Serine ⇌ O-Acetyl-L-serine + CoA | cytosol | 2.3.1.30 | k141_106_74 | -
AHSERL4: Cysteine synthase  Thiosulfate | O-Acetyl-L-serine + Reduced thioredoxin + Thiosulfate → Acetate + L-Cysteine + H+ + Sulfite + Oxidized thioredoxin | cytosol | 2.5.1.47, 2.5.1.49, 4.2.99.8 | k141_13_38 or k141_44_29 | -
SLCYSS: O-acetyl-L-serine sulfhydrylase | O-Acetyl-L-serine + Thiosulfate → Acetate + S-Sulfo-L-cysteine | cytosol | 2.5.1.47 | k141_35_121 or k141_44_29 | -
SCYSSL: S-sulfo-L-cysteine sulfite lyase | 2 Reduced glutathione + S-Sulfo-L-cysteine → L-Cysteine + Oxidized glutathione + H+ + Sulfite | cytosol | - | - | -

Genes: k141_10_47, k141_13_11, k141_33_22, k141_33_24, k141_33_23, k141_13_38, k141_44_29, k141_131_167, k141_28_35, k141_34_45, k141_141_123, k141_71_65, k141_33_26, k141_10_130, k141_10_17, k141_146_297, k141_130_12, k141_62_82, k141_12_72, k141_39_197, k141_65_24, k141_106_74, k141_35_121, k141_131_75, k141_88_10